Water-water cycle in an organism or community that the file does not name (part 3 of 206)
Subsystem of Model Exported from COBRA Toolbox (emilpaulitz/PCM), a genome-scale metabolic model of an organism or community that the file does not name. It holds 4779 reactions and 70 genes.

80. photosystem II (PSII_h_EXP_101), EC 1.10.3.9
   2 H2O, water [chloroplast] + 4 H+, proton [chloroplast] + 4 Photon [chloroplast] + 2 Plastoquinone-9 [chloroplast] + 0.00847227 prot_G00024 [chloroplast] + 0.00585607 prot_G00137 [chloroplast] + 0.00852701 prot_G00232 [chloroplast] + 0.0043989 prot_G00284 [chloroplast] + 0.00411388 prot_G00503 [chloroplast] + 0.00354605 prot_G00579 [chloroplast] + 0.00334461 prot_G00816 [chloroplast] + 0.00721216 prot_G01079 [chloroplast] + 0.0106338 prot_G01365 [chloroplast] + 0.0170967 prot_G01601 [chloroplast] + 0.0266649 prot_G01619 [chloroplast] + 0.0118793 prot_G01761 [chloroplast] + 0.0033811 prot_G01765 [chloroplast] + 0.0144323 prot_P56761 [chloroplast] + 0.00342562 prot_P56779 [chloroplast] + 0.00150243 prot_P56781 [chloroplast] + 0.0025454 prot_P56782 [chloroplast] + 0.00239724 prot_P56790 [chloroplast] + 0.00163125 prot_P60129 [chloroplast] + 0.00139477 prot_P61839 [chloroplast] + 0.00161446 prot_P62095 [chloroplast] + 0.00152104 prot_P62100 [chloroplast] + 0.00138054 prot_P62109 [chloroplast] + 0.00172321 prot_P62113 [chloroplast] -> O2, oxygen [chloroplast] + 4 H+, proton [thylakoidLumen] + 2 Plastoquinol-9 [chloroplast]
   Genes: ATTanz_1_CG10500 and ATTanz_1_CG11030 and ATTanz_1_CG11360 and ATTanz_1_CG12230 and ATTanz_1_1G15490 and ATTanz_1_1G42390 and ATTanz_1_1G59910 and ATTanz_1_1G70640 and ATTanz_1_2G14190 and ATTanz_1_2G29960 and ATTanz_1_3G30260 and ATTanz_1_4G28350 and ATTanz_1_5G66040 and AtCg00070 and AtCg00080 and AtCg00220 and AtCg00270 and AtCg00300 and AtCg00550 and AtCg00560 and AtCg00570 and AtCg00580 and AtCg00690 and AtCg00700

81. photosystem II (PSII_h_EXP_1010), EC 1.10.3.9
   2 H2O, water [chloroplast] + 4 H+, proton [chloroplast] + 4 Photon [chloroplast] + 2 Plastoquinone-9 [chloroplast] + 0.00847227 prot_G00024 [chloroplast] + 0.00585607 prot_G00137 [chloroplast] + 0.00852701 prot_G00232 [chloroplast] + 0.0043989 prot_G00284 [chloroplast] + 0.00411388 prot_G00503 [chloroplast] + 0.00354605 prot_G00579 [chloroplast] + 0.00334461 prot_G00816 [chloroplast] + 0.00721216 prot_G01079 [chloroplast] + 0.0106338 prot_G01365 [chloroplast] + 0.0106965 prot_G01588 [chloroplast] + 0.0033811 prot_G01636 [chloroplast] + 0.0170967 prot_G01639 [chloroplast] + 0.014829 prot_G01779 [chloroplast] + 0.0144323 prot_P56761 [chloroplast] + 0.00342562 prot_P56779 [chloroplast] + 0.00150243 prot_P56781 [chloroplast] + 0.0025454 prot_P56782 [chloroplast] + 0.00239724 prot_P56790 [chloroplast] + 0.00163125 prot_P60129 [chloroplast] + 0.00139477 prot_P61839 [chloroplast] + 0.00161446 prot_P62095 [chloroplast] + 0.00152104 prot_P62100 [chloroplast] + 0.00138054 prot_P62109 [chloroplast] + 0.00172321 prot_P62113 [chloroplast] -> O2, oxygen [chloroplast] + 4 H+, proton [thylakoidLumen] + 2 Plastoquinol-9 [chloroplast]
   Genes: ATTanz_1_CG10360 and ATTanz_1_CG10430 and ATTanz_1_CG10930 and ATTanz_1_CG11040 and ATTanz_1_1G15490 and ATTanz_1_1G42390 and ATTanz_1_1G59910 and ATTanz_1_1G70640 and ATTanz_1_2G14190 and ATTanz_1_2G29960 and ATTanz_1_3G30260 and ATTanz_1_4G28350 and ATTanz_1_5G66040 and AtCg00070 and AtCg00080 and AtCg00220 and AtCg00270 and AtCg00300 and AtCg00550 and AtCg00560 and AtCg00570 and AtCg00580 and AtCg00690 and AtCg00700

82. photosystem II (PSII_h_EXP_1011), EC 1.10.3.9
   2 H2O, water [chloroplast] + 4 H+, proton [chloroplast] + 4 Photon [chloroplast] + 2 Plastoquinone-9 [chloroplast] + 0.00847227 prot_G00024 [chloroplast] + 0.00585607 prot_G00137 [chloroplast] + 0.00852701 prot_G00232 [chloroplast] + 0.0043989 prot_G00284 [chloroplast] + 0.00411388 prot_G00503 [chloroplast] + 0.00354605 prot_G00579 [chloroplast] + 0.00334461 prot_G00816 [chloroplast] + 0.00721216 prot_G01079 [chloroplast] + 0.0106338 prot_G01365 [chloroplast] + 0.0033811 prot_G01568 [chloroplast] + 0.0118793 prot_G01589 [chloroplast] + 0.0170967 prot_G01639 [chloroplast] + 0.0266649 prot_G01696 [chloroplast] + 0.0144323 prot_P56761 [chloroplast] + 0.00342562 prot_P56779 [chloroplast] + 0.00150243 prot_P56781 [chloroplast] + 0.0025454 prot_P56782 [chloroplast] + 0.00239724 prot_P56790 [chloroplast] + 0.00163125 prot_P60129 [chloroplast] + 0.00139477 prot_P61839 [chloroplast] + 0.00161446 prot_P62095 [chloroplast] + 0.00152104 prot_P62100 [chloroplast] + 0.00138054 prot_P62109 [chloroplast] + 0.00172321 prot_P62113 [chloroplast] -> O2, oxygen [chloroplast] + 4 H+, proton [thylakoidLumen] + 2 Plastoquinol-9 [chloroplast]
   Genes: ATTanz_1_CG10300 and ATTanz_1_CG10590 and ATTanz_1_CG10930 and ATTanz_1_CG10940 and ATTanz_1_1G15490 and ATTanz_1_1G42390 and ATTanz_1_1G59910 and ATTanz_1_1G70640 and ATTanz_1_2G14190 and ATTanz_1_2G29960 and ATTanz_1_3G30260 and ATTanz_1_4G28350 and ATTanz_1_5G66040 and AtCg00070 and AtCg00080 and AtCg00220 and AtCg00270 and AtCg00300 and AtCg00550 and AtCg00560 and AtCg00570 and AtCg00580 and AtCg00690 and AtCg00700

83. photosystem II (PSII_h_EXP_1012), EC 1.10.3.9
   2 H2O, water [chloroplast] + 4 H+, proton [chloroplast] + 4 Photon [chloroplast] + 2 Plastoquinone-9 [chloroplast] + 0.00847227 prot_G00024 [chloroplast] + 0.00585607 prot_G00137 [chloroplast] + 0.00852701 prot_G00232 [chloroplast] + 0.0043989 prot_G00284 [chloroplast] + 0.00411388 prot_G00503 [chloroplast] + 0.00354605 prot_G00579 [chloroplast] + 0.00334461 prot_G00816 [chloroplast] + 0.00721216 prot_G01079 [chloroplast] + 0.0106338 prot_G01365 [chloroplast] + 0.0170967 prot_G01601 [chloroplast] + 0.0266649 prot_G01619 [chloroplast] + 0.0033811 prot_G01636 [chloroplast] + 0.0118793 prot_G01706 [chloroplast] + 0.0144323 prot_P56761 [chloroplast] + 0.00342562 prot_P56779 [chloroplast] + 0.00150243 prot_P56781 [chloroplast] + 0.0025454 prot_P56782 [chloroplast] + 0.00239724 prot_P56790 [chloroplast] + 0.00163125 prot_P60129 [chloroplast] + 0.00139477 prot_P61839 [chloroplast] + 0.00161446 prot_P62095 [chloroplast] + 0.00152104 prot_P62100 [chloroplast] + 0.00138054 prot_P62109 [chloroplast] + 0.00172321 prot_P62113 [chloroplast] -> O2, oxygen [chloroplast] + 4 H+, proton [thylakoidLumen] + 2 Plastoquinol-9 [chloroplast]
   Genes: ATTanz_1_CG10190 and ATTanz_1_CG10500 and ATTanz_1_CG11030 and ATTanz_1_CG11040 and ATTanz_1_1G15490 and ATTanz_1_1G42390 and ATTanz_1_1G59910 and ATTanz_1_1G70640 and ATTanz_1_2G14190 and ATTanz_1_2G29960 and ATTanz_1_3G30260 and ATTanz_1_4G28350 and ATTanz_1_5G66040 and AtCg00070 and AtCg00080 and AtCg00220 and AtCg00270 and AtCg00300 and AtCg00550 and AtCg00560 and AtCg00570 and AtCg00580 and AtCg00690 and AtCg00700

84. photosystem II (PSII_h_EXP_1013), EC 1.10.3.9
   2 H2O, water [chloroplast] + 4 H+, proton [chloroplast] + 4 Photon [chloroplast] + 2 Plastoquinone-9 [chloroplast] + 0.00847227 prot_G00024 [chloroplast] + 0.00585607 prot_G00137 [chloroplast] + 0.00852701 prot_G00232 [chloroplast] + 0.0043989 prot_G00284 [chloroplast] + 0.00411388 prot_G00503 [chloroplast] + 0.00354605 prot_G00579 [chloroplast] + 0.00334461 prot_G00816 [chloroplast] + 0.00721216 prot_G01079 [chloroplast] + 0.0106338 prot_G01365 [chloroplast] + 0.0033811 prot_G01636 [chloroplast] + 0.0170967 prot_G01673 [chloroplast] + 0.0118793 prot_G01726 [chloroplast] + 0.014829 prot_G01779 [chloroplast] + 0.0144323 prot_P56761 [chloroplast] + 0.00342562 prot_P56779 [chloroplast] + 0.00150243 prot_P56781 [chloroplast] + 0.0025454 prot_P56782 [chloroplast] + 0.00239724 prot_P56790 [chloroplast] + 0.00163125 prot_P60129 [chloroplast] + 0.00139477 prot_P61839 [chloroplast] + 0.00161446 prot_P62095 [chloroplast] + 0.00152104 prot_P62100 [chloroplast] + 0.00138054 prot_P62109 [chloroplast] + 0.00172321 prot_P62113 [chloroplast] -> O2, oxygen [chloroplast] + 4 H+, proton [thylakoidLumen] + 2 Plastoquinol-9 [chloroplast]
   Genes: ATTanz_1_CG10040 and ATTanz_1_CG10430 and ATTanz_1_CG11040 and ATTanz_1_CG11250 and ATTanz_1_1G15490 and ATTanz_1_1G42390 and ATTanz_1_1G59910 and ATTanz_1_1G70640 and ATTanz_1_2G14190 and ATTanz_1_2G29960 and ATTanz_1_3G30260 and ATTanz_1_4G28350 and ATTanz_1_5G66040 and AtCg00070 and AtCg00080 and AtCg00220 and AtCg00270 and AtCg00300 and AtCg00550 and AtCg00560 and AtCg00570 and AtCg00580 and AtCg00690 and AtCg00700

85. photosystem II (PSII_h_EXP_1014), EC 1.10.3.9
   2 H2O, water [chloroplast] + 4 H+, proton [chloroplast] + 4 Photon [chloroplast] + 2 Plastoquinone-9 [chloroplast] + 0.00847227 prot_G00024 [chloroplast] + 0.00585607 prot_G00137 [chloroplast] + 0.00852701 prot_G00232 [chloroplast] + 0.0043989 prot_G00284 [chloroplast] + 0.00411388 prot_G00503 [chloroplast] + 0.00354605 prot_G00579 [chloroplast] + 0.00334461 prot_G00816 [chloroplast] + 0.00721216 prot_G01079 [chloroplast] + 0.0106338 prot_G01365 [chloroplast] + 0.0170967 prot_G01601 [chloroplast] + 0.0033811 prot_G01664 [chloroplast] + 0.0118793 prot_G01726 [chloroplast] + 0.014829 prot_G01779 [chloroplast] + 0.0144323 prot_P56761 [chloroplast] + 0.00342562 prot_P56779 [chloroplast] + 0.00150243 prot_P56781 [chloroplast] + 0.0025454 prot_P56782 [chloroplast] + 0.00239724 prot_P56790 [chloroplast] + 0.00163125 prot_P60129 [chloroplast] + 0.00139477 prot_P61839 [chloroplast] + 0.00161446 prot_P62095 [chloroplast] + 0.00152104 prot_P62100 [chloroplast] + 0.00138054 prot_P62109 [chloroplast] + 0.00172321 prot_P62113 [chloroplast] -> O2, oxygen [chloroplast] + 4 H+, proton [thylakoidLumen] + 2 Plastoquinol-9 [chloroplast]
   Genes: ATTanz_1_CG10040 and ATTanz_1_CG10430 and ATTanz_1_CG11030 and ATTanz_1_CG11260 and ATTanz_1_1G15490 and ATTanz_1_1G42390 and ATTanz_1_1G59910 and ATTanz_1_1G70640 and ATTanz_1_2G14190 and ATTanz_1_2G29960 and ATTanz_1_3G30260 and ATTanz_1_4G28350 and ATTanz_1_5G66040 and AtCg00070 and AtCg00080 and AtCg00220 and AtCg00270 and AtCg00300 and AtCg00550 and AtCg00560 and AtCg00570 and AtCg00580 and AtCg00690 and AtCg00700

86. photosystem II (PSII_h_EXP_1015), EC 1.10.3.9
   2 H2O, water [chloroplast] + 4 H+, proton [chloroplast] + 4 Photon [chloroplast] + 2 Plastoquinone-9 [chloroplast] + 0.00847227 prot_G00024 [chloroplast] + 0.00585607 prot_G00137 [chloroplast] + 0.00852701 prot_G00232 [chloroplast] + 0.0043989 prot_G00284 [chloroplast] + 0.00411388 prot_G00503 [chloroplast] + 0.00354605 prot_G00579 [chloroplast] + 0.00334461 prot_G00816 [chloroplast] + 0.00721216 prot_G01079 [chloroplast] + 0.0106338 prot_G01365 [chloroplast] + 0.0033811 prot_G01568 [chloroplast] + 0.0118793 prot_G01726 [chloroplast] + 0.0167511 prot_G01767 [chloroplast] + 0.014829 prot_G01779 [chloroplast] + 0.0144323 prot_P56761 [chloroplast] + 0.00342562 prot_P56779 [chloroplast] + 0.00150243 prot_P56781 [chloroplast] + 0.0025454 prot_P56782 [chloroplast] + 0.00239724 prot_P56790 [chloroplast] + 0.00163125 prot_P60129 [chloroplast] + 0.00139477 prot_P61839 [chloroplast] + 0.00161446 prot_P62095 [chloroplast] + 0.00152104 prot_P62100 [chloroplast] + 0.00138054 prot_P62109 [chloroplast] + 0.00172321 prot_P62113 [chloroplast] -> O2, oxygen [chloroplast] + 4 H+, proton [thylakoidLumen] + 2 Plastoquinol-9 [chloroplast]
   Genes: ATTanz_1_CG10040 and ATTanz_1_CG10430 and ATTanz_1_CG10940 and ATTanz_1_CG11350 and ATTanz_1_1G15490 and ATTanz_1_1G42390 and ATTanz_1_1G59910 and ATTanz_1_1G70640 and ATTanz_1_2G14190 and ATTanz_1_2G29960 and ATTanz_1_3G30260 and ATTanz_1_4G28350 and ATTanz_1_5G66040 and AtCg00070 and AtCg00080 and AtCg00220 and AtCg00270 and AtCg00300 and AtCg00550 and AtCg00560 and AtCg00570 and AtCg00580 and AtCg00690 and AtCg00700

87. photosystem II (PSII_h_EXP_1016), EC 1.10.3.9
   2 H2O, water [chloroplast] + 4 H+, proton [chloroplast] + 4 Photon [chloroplast] + 2 Plastoquinone-9 [chloroplast] + 0.00847227 prot_G00024 [chloroplast] + 0.00585607 prot_G00137 [chloroplast] + 0.00852701 prot_G00232 [chloroplast] + 0.0043989 prot_G00284 [chloroplast] + 0.00411388 prot_G00503 [chloroplast] + 0.00354605 prot_G00579 [chloroplast] + 0.00334461 prot_G00816 [chloroplast] + 0.00721216 prot_G01079 [chloroplast] + 0.0106338 prot_G01365 [chloroplast] + 0.0170967 prot_G01639 [chloroplast] + 0.0118793 prot_G01726 [chloroplast] + 0.0033811 prot_G01765 [chloroplast] + 0.014829 prot_G01779 [chloroplast] + 0.0144323 prot_P56761 [chloroplast] + 0.00342562 prot_P56779 [chloroplast] + 0.00150243 prot_P56781 [chloroplast] + 0.0025454 prot_P56782 [chloroplast] + 0.00239724 prot_P56790 [chloroplast] + 0.00163125 prot_P60129 [chloroplast] + 0.00139477 prot_P61839 [chloroplast] + 0.00161446 prot_P62095 [chloroplast] + 0.00152104 prot_P62100 [chloroplast] + 0.00138054 prot_P62109 [chloroplast] + 0.00172321 prot_P62113 [chloroplast] -> O2, oxygen [chloroplast] + 4 H+, proton [thylakoidLumen] + 2 Plastoquinol-9 [chloroplast]
   Genes: ATTanz_1_CG10040 and ATTanz_1_CG10430 and ATTanz_1_CG10930 and ATTanz_1_CG11360 and ATTanz_1_1G15490 and ATTanz_1_1G42390 and ATTanz_1_1G59910 and ATTanz_1_1G70640 and ATTanz_1_2G14190 and ATTanz_1_2G29960 and ATTanz_1_3G30260 and ATTanz_1_4G28350 and ATTanz_1_5G66040 and AtCg00070 and AtCg00080 and AtCg00220 and AtCg00270 and AtCg00300 and AtCg00550 and AtCg00560 and AtCg00570 and AtCg00580 and AtCg00690 and AtCg00700

88. photosystem II (PSII_h_EXP_1017), EC 1.10.3.9
   2 H2O, water [chloroplast] + 4 H+, proton [chloroplast] + 4 Photon [chloroplast] + 2 Plastoquinone-9 [chloroplast] + 0.00847227 prot_G00024 [chloroplast] + 0.00585607 prot_G00137 [chloroplast] + 0.00852701 prot_G00232 [chloroplast] + 0.0043989 prot_G00284 [chloroplast] + 0.00411388 prot_G00503 [chloroplast] + 0.00354605 prot_G00579 [chloroplast] + 0.00334461 prot_G00816 [chloroplast] + 0.00721216 prot_G01079 [chloroplast] + 0.0106338 prot_G01365 [chloroplast] + 0.0162694 prot_G01576 [chloroplast] + 0.0106965 prot_G01588 [chloroplast] + 0.0266649 prot_G01619 [chloroplast] + 0.0033811 prot_G01740 [chloroplast] + 0.0144323 prot_P56761 [chloroplast] + 0.00342562 prot_P56779 [chloroplast] + 0.00150243 prot_P56781 [chloroplast] + 0.0025454 prot_P56782 [chloroplast] + 0.00239724 prot_P56790 [chloroplast] + 0.00163125 prot_P60129 [chloroplast] + 0.00139477 prot_P61839 [chloroplast] + 0.00161446 prot_P62095 [chloroplast] + 0.00152104 prot_P62100 [chloroplast] + 0.00138054 prot_P62109 [chloroplast] + 0.00172321 prot_P62113 [chloroplast] -> O2, oxygen [chloroplast] + 4 H+, proton [thylakoidLumen] + 2 Plastoquinol-9 [chloroplast]
   Genes: ATTanz_1_CG10360 and ATTanz_1_CG10500 and ATTanz_1_CG10730 and ATTanz_1_CG11160 and ATTanz_1_1G15490 and ATTanz_1_1G42390 and ATTanz_1_1G59910 and ATTanz_1_1G70640 and ATTanz_1_2G14190 and ATTanz_1_2G29960 and ATTanz_1_3G30260 and ATTanz_1_4G28350 and ATTanz_1_5G66040 and AtCg00070 and AtCg00080 and AtCg00220 and AtCg00270 and AtCg00300 and AtCg00550 and AtCg00560 and AtCg00570 and AtCg00580 and AtCg00690 and AtCg00700

89. photosystem II (PSII_h_EXP_1018), EC 1.10.3.9
   2 H2O, water [chloroplast] + 4 H+, proton [chloroplast] + 4 Photon [chloroplast] + 2 Plastoquinone-9 [chloroplast] + 0.00847227 prot_G00024 [chloroplast] + 0.00585607 prot_G00137 [chloroplast] + 0.00852701 prot_G00232 [chloroplast] + 0.0043989 prot_G00284 [chloroplast] + 0.00411388 prot_G00503 [chloroplast] + 0.00354605 prot_G00579 [chloroplast] + 0.00334461 prot_G00816 [chloroplast] + 0.00721216 prot_G01079 [chloroplast] + 0.0106338 prot_G01365 [chloroplast] + 0.0033811 prot_G01568 [chloroplast] + 0.0170967 prot_G01601 [chloroplast] + 0.0266649 prot_G01696 [chloroplast] + 0.0118793 prot_G01706 [chloroplast] + 0.0144323 prot_P56761 [chloroplast] + 0.00342562 prot_P56779 [chloroplast] + 0.00150243 prot_P56781 [chloroplast] + 0.0025454 prot_P56782 [chloroplast] + 0.00239724 prot_P56790 [chloroplast] + 0.00163125 prot_P60129 [chloroplast] + 0.00139477 prot_P61839 [chloroplast] + 0.00161446 prot_P62095 [chloroplast] + 0.00152104 prot_P62100 [chloroplast] + 0.00138054 prot_P62109 [chloroplast] + 0.00172321 prot_P62113 [chloroplast] -> O2, oxygen [chloroplast] + 4 H+, proton [thylakoidLumen] + 2 Plastoquinol-9 [chloroplast]
   Genes: ATTanz_1_CG10190 and ATTanz_1_CG10590 and ATTanz_1_CG10940 and ATTanz_1_CG11030 and ATTanz_1_1G15490 and ATTanz_1_1G42390 and ATTanz_1_1G59910 and ATTanz_1_1G70640 and ATTanz_1_2G14190 and ATTanz_1_2G29960 and ATTanz_1_3G30260 and ATTanz_1_4G28350 and ATTanz_1_5G66040 and AtCg00070 and AtCg00080 and AtCg00220 and AtCg00270 and AtCg00300 and AtCg00550 and AtCg00560 and AtCg00570 and AtCg00580 and AtCg00690 and AtCg00700

90. photosystem II (PSII_h_EXP_1019), EC 1.10.3.9
   2 H2O, water [chloroplast] + 4 H+, proton [chloroplast] + 4 Photon [chloroplast] + 2 Plastoquinone-9 [chloroplast] + 0.00847227 prot_G00024 [chloroplast] + 0.00585607 prot_G00137 [chloroplast] + 0.00852701 prot_G00232 [chloroplast] + 0.0043989 prot_G00284 [chloroplast] + 0.00411388 prot_G00503 [chloroplast] + 0.00354605 prot_G00579 [chloroplast] + 0.00334461 prot_G00816 [chloroplast] + 0.00721216 prot_G01079 [chloroplast] + 0.0106338 prot_G01365 [chloroplast] + 0.0033811 prot_G01636 [chloroplast] + 0.0170967 prot_G01639 [chloroplast] + 0.0266649 prot_G01696 [chloroplast] + 0.0118793 prot_G01706 [chloroplast] + 0.0144323 prot_P56761 [chloroplast] + 0.00342562 prot_P56779 [chloroplast] + 0.00150243 prot_P56781 [chloroplast] + 0.0025454 prot_P56782 [chloroplast] + 0.00239724 prot_P56790 [chloroplast] + 0.00163125 prot_P60129 [chloroplast] + 0.00139477 prot_P61839 [chloroplast] + 0.00161446 prot_P62095 [chloroplast] + 0.00152104 prot_P62100 [chloroplast] + 0.00138054 prot_P62109 [chloroplast] + 0.00172321 prot_P62113 [chloroplast] -> O2, oxygen [chloroplast] + 4 H+, proton [thylakoidLumen] + 2 Plastoquinol-9 [chloroplast]
   Genes: ATTanz_1_CG10190 and ATTanz_1_CG10590 and ATTanz_1_CG10930 and ATTanz_1_CG11040 and ATTanz_1_1G15490 and ATTanz_1_1G42390 and ATTanz_1_1G59910 and ATTanz_1_1G70640 and ATTanz_1_2G14190 and ATTanz_1_2G29960 and ATTanz_1_3G30260 and ATTanz_1_4G28350 and ATTanz_1_5G66040 and AtCg00070 and AtCg00080 and AtCg00220 and AtCg00270 and AtCg00300 and AtCg00550 and AtCg00560 and AtCg00570 and AtCg00580 and AtCg00690 and AtCg00700

91. photosystem II (PSII_h_EXP_102), EC 1.10.3.9
   2 H2O, water [chloroplast] + 4 H+, proton [chloroplast] + 4 Photon [chloroplast] + 2 Plastoquinone-9 [chloroplast] + 0.00847227 prot_G00024 [chloroplast] + 0.00585607 prot_G00137 [chloroplast] + 0.00852701 prot_G00232 [chloroplast] + 0.0043989 prot_G00284 [chloroplast] + 0.00411388 prot_G00503 [chloroplast] + 0.00354605 prot_G00579 [chloroplast] + 0.00334461 prot_G00816 [chloroplast] + 0.00721216 prot_G01079 [chloroplast] + 0.0106338 prot_G01365 [chloroplast] + 0.0033811 prot_G01568 [chloroplast] + 0.0266649 prot_G01619 [chloroplast] + 0.0170967 prot_G01731 [chloroplast] + 0.0118793 prot_G01761 [chloroplast] + 0.0144323 prot_P56761 [chloroplast] + 0.00342562 prot_P56779 [chloroplast] + 0.00150243 prot_P56781 [chloroplast] + 0.0025454 prot_P56782 [chloroplast] + 0.00239724 prot_P56790 [chloroplast] + 0.00163125 prot_P60129 [chloroplast] + 0.00139477 prot_P61839 [chloroplast] + 0.00161446 prot_P62095 [chloroplast] + 0.00152104 prot_P62100 [chloroplast] + 0.00138054 prot_P62109 [chloroplast] + 0.00172321 prot_P62113 [chloroplast] -> O2, oxygen [chloroplast] + 4 H+, proton [thylakoidLumen] + 2 Plastoquinol-9 [chloroplast]
   Genes: ATTanz_1_CG10500 and ATTanz_1_CG10940 and ATTanz_1_CG11450 and ATTanz_1_CG12230 and ATTanz_1_1G15490 and ATTanz_1_1G42390 and ATTanz_1_1G59910 and ATTanz_1_1G70640 and ATTanz_1_2G14190 and ATTanz_1_2G29960 and ATTanz_1_3G30260 and ATTanz_1_4G28350 and ATTanz_1_5G66040 and AtCg00070 and AtCg00080 and AtCg00220 and AtCg00270 and AtCg00300 and AtCg00550 and AtCg00560 and AtCg00570 and AtCg00580 and AtCg00690 and AtCg00700

92. photosystem II (PSII_h_EXP_1020), EC 1.10.3.9
   2 H2O, water [chloroplast] + 4 H+, proton [chloroplast] + 4 Photon [chloroplast] + 2 Plastoquinone-9 [chloroplast] + 0.00847227 prot_G00024 [chloroplast] + 0.00585607 prot_G00137 [chloroplast] + 0.00852701 prot_G00232 [chloroplast] + 0.0043989 prot_G00284 [chloroplast] + 0.00411388 prot_G00503 [chloroplast] + 0.00354605 prot_G00579 [chloroplast] + 0.00334461 prot_G00816 [chloroplast] + 0.00721216 prot_G01079 [chloroplast] + 0.0106338 prot_G01365 [chloroplast] + 0.0033811 prot_G01568 [chloroplast] + 0.0118793 prot_G01575 [chloroplast] + 0.0266649 prot_G01698 [chloroplast] + 0.0170967 prot_G01717 [chloroplast] + 0.0144323 prot_P56761 [chloroplast] + 0.00342562 prot_P56779 [chloroplast] + 0.00150243 prot_P56781 [chloroplast] + 0.0025454 prot_P56782 [chloroplast] + 0.00239724 prot_P56790 [chloroplast] + 0.00163125 prot_P60129 [chloroplast] + 0.00139477 prot_P61839 [chloroplast] + 0.00161446 prot_P62095 [chloroplast] + 0.00152104 prot_P62100 [chloroplast] + 0.00138054 prot_P62109 [chloroplast] + 0.00172321 prot_P62113 [chloroplast] -> O2, oxygen [chloroplast] + 4 H+, proton [thylakoidLumen] + 2 Plastoquinol-9 [chloroplast]
   Genes: ATTanz_1_CG10110 and ATTanz_1_CG10540 and ATTanz_1_CG10940 and ATTanz_1_CG11150 and ATTanz_1_1G15490 and ATTanz_1_1G42390 and ATTanz_1_1G59910 and ATTanz_1_1G70640 and ATTanz_1_2G14190 and ATTanz_1_2G29960 and ATTanz_1_3G30260 and ATTanz_1_4G28350 and ATTanz_1_5G66040 and AtCg00070 and AtCg00080 and AtCg00220 and AtCg00270 and AtCg00300 and AtCg00550 and AtCg00560 and AtCg00570 and AtCg00580 and AtCg00690 and AtCg00700

93. photosystem II (PSII_h_EXP_1021), EC 1.10.3.9
   2 H2O, water [chloroplast] + 4 H+, proton [chloroplast] + 4 Photon [chloroplast] + 2 Plastoquinone-9 [chloroplast] + 0.00847227 prot_G00024 [chloroplast] + 0.00585607 prot_G00137 [chloroplast] + 0.00852701 prot_G00232 [chloroplast] + 0.0043989 prot_G00284 [chloroplast] + 0.00411388 prot_G00503 [chloroplast] + 0.00354605 prot_G00579 [chloroplast] + 0.00334461 prot_G00816 [chloroplast] + 0.00721216 prot_G01079 [chloroplast] + 0.0106338 prot_G01365 [chloroplast] + 0.0118793 prot_G01575 [chloroplast] + 0.0170967 prot_G01639 [chloroplast] + 0.0266649 prot_G01698 [chloroplast] + 0.0033811 prot_G01740 [chloroplast] + 0.0144323 prot_P56761 [chloroplast] + 0.00342562 prot_P56779 [chloroplast] + 0.00150243 prot_P56781 [chloroplast] + 0.0025454 prot_P56782 [chloroplast] + 0.00239724 prot_P56790 [chloroplast] + 0.00163125 prot_P60129 [chloroplast] + 0.00139477 prot_P61839 [chloroplast] + 0.00161446 prot_P62095 [chloroplast] + 0.00152104 prot_P62100 [chloroplast] + 0.00138054 prot_P62109 [chloroplast] + 0.00172321 prot_P62113 [chloroplast] -> O2, oxygen [chloroplast] + 4 H+, proton [thylakoidLumen] + 2 Plastoquinol-9 [chloroplast]
   Genes: ATTanz_1_CG10110 and ATTanz_1_CG10540 and ATTanz_1_CG10930 and ATTanz_1_CG11160 and ATTanz_1_1G15490 and ATTanz_1_1G42390 and ATTanz_1_1G59910 and ATTanz_1_1G70640 and ATTanz_1_2G14190 and ATTanz_1_2G29960 and ATTanz_1_3G30260 and ATTanz_1_4G28350 and ATTanz_1_5G66040 and AtCg00070 and AtCg00080 and AtCg00220 and AtCg00270 and AtCg00300 and AtCg00550 and AtCg00560 and AtCg00570 and AtCg00580 and AtCg00690 and AtCg00700

94. photosystem II (PSII_h_EXP_1022), EC 1.10.3.9
   2 H2O, water [chloroplast] + 4 H+, proton [chloroplast] + 4 Photon [chloroplast] + 2 Plastoquinone-9 [chloroplast] + 0.00847227 prot_G00024 [chloroplast] + 0.00585607 prot_G00137 [chloroplast] + 0.00852701 prot_G00232 [chloroplast] + 0.0043989 prot_G00284 [chloroplast] + 0.00411388 prot_G00503 [chloroplast] + 0.00354605 prot_G00579 [chloroplast] + 0.00334461 prot_G00816 [chloroplast] + 0.00721216 prot_G01079 [chloroplast] + 0.0106338 prot_G01365 [chloroplast] + 0.0118793 prot_G01575 [chloroplast] + 0.0162694 prot_G01576 [chloroplast] + 0.0266649 prot_G01698 [chloroplast] + 0.0033811 prot_G01765 [chloroplast] + 0.0144323 prot_P56761 [chloroplast] + 0.00342562 prot_P56779 [chloroplast] + 0.00150243 prot_P56781 [chloroplast] + 0.0025454 prot_P56782 [chloroplast] + 0.00239724 prot_P56790 [chloroplast] + 0.00163125 prot_P60129 [chloroplast] + 0.00139477 prot_P61839 [chloroplast] + 0.00161446 prot_P62095 [chloroplast] + 0.00152104 prot_P62100 [chloroplast] + 0.00138054 prot_P62109 [chloroplast] + 0.00172321 prot_P62113 [chloroplast] -> O2, oxygen [chloroplast] + 4 H+, proton [thylakoidLumen] + 2 Plastoquinol-9 [chloroplast]
   Genes: ATTanz_1_CG10110 and ATTanz_1_CG10540 and ATTanz_1_CG10730 and ATTanz_1_CG11360 and ATTanz_1_1G15490 and ATTanz_1_1G42390 and ATTanz_1_1G59910 and ATTanz_1_1G70640 and ATTanz_1_2G14190 and ATTanz_1_2G29960 and ATTanz_1_3G30260 and ATTanz_1_4G28350 and ATTanz_1_5G66040 and AtCg00070 and AtCg00080 and AtCg00220 and AtCg00270 and AtCg00300 and AtCg00550 and AtCg00560 and AtCg00570 and AtCg00580 and AtCg00690 and AtCg00700

95. photosystem II (PSII_h_EXP_1023), EC 1.10.3.9
   2 H2O, water [chloroplast] + 4 H+, proton [chloroplast] + 4 Photon [chloroplast] + 2 Plastoquinone-9 [chloroplast] + 0.00847227 prot_G00024 [chloroplast] + 0.00585607 prot_G00137 [chloroplast] + 0.00852701 prot_G00232 [chloroplast] + 0.0043989 prot_G00284 [chloroplast] + 0.00411388 prot_G00503 [chloroplast] + 0.00354605 prot_G00579 [chloroplast] + 0.00334461 prot_G00816 [chloroplast] + 0.00721216 prot_G01079 [chloroplast] + 0.0106338 prot_G01365 [chloroplast] + 0.0033811 prot_G01568 [chloroplast] + 0.0106965 prot_G01588 [chloroplast] + 0.0266649 prot_G01619 [chloroplast] + 0.0170967 prot_G01639 [chloroplast] + 0.0144323 prot_P56761 [chloroplast] + 0.00342562 prot_P56779 [chloroplast] + 0.00150243 prot_P56781 [chloroplast] + 0.0025454 prot_P56782 [chloroplast] + 0.00239724 prot_P56790 [chloroplast] + 0.00163125 prot_P60129 [chloroplast] + 0.00139477 prot_P61839 [chloroplast] + 0.00161446 prot_P62095 [chloroplast] + 0.00152104 prot_P62100 [chloroplast] + 0.00138054 prot_P62109 [chloroplast] + 0.00172321 prot_P62113 [chloroplast] -> O2, oxygen [chloroplast] + 4 H+, proton [thylakoidLumen] + 2 Plastoquinol-9 [chloroplast]
   Genes: ATTanz_1_CG10360 and ATTanz_1_CG10500 and ATTanz_1_CG10930 and ATTanz_1_CG10940 and ATTanz_1_1G15490 and ATTanz_1_1G42390 and ATTanz_1_1G59910 and ATTanz_1_1G70640 and ATTanz_1_2G14190 and ATTanz_1_2G29960 and ATTanz_1_3G30260 and ATTanz_1_4G28350 and ATTanz_1_5G66040 and AtCg00070 and AtCg00080 and AtCg00220 and AtCg00270 and AtCg00300 and AtCg00550 and AtCg00560 and AtCg00570 and AtCg00580 and AtCg00690 and AtCg00700

96. photosystem II (PSII_h_EXP_1024), EC 1.10.3.9
   2 H2O, water [chloroplast] + 4 H+, proton [chloroplast] + 4 Photon [chloroplast] + 2 Plastoquinone-9 [chloroplast] + 0.00847227 prot_G00024 [chloroplast] + 0.00585607 prot_G00137 [chloroplast] + 0.00852701 prot_G00232 [chloroplast] + 0.0043989 prot_G00284 [chloroplast] + 0.00411388 prot_G00503 [chloroplast] + 0.00354605 prot_G00579 [chloroplast] + 0.00334461 prot_G00816 [chloroplast] + 0.00721216 prot_G01079 [chloroplast] + 0.0106338 prot_G01365 [chloroplast] + 0.0162694 prot_G01576 [chloroplast] + 0.0118793 prot_G01589 [chloroplast] + 0.0266649 prot_G01698 [chloroplast] + 0.0033811 prot_G01740 [chloroplast] + 0.0144323 prot_P56761 [chloroplast] + 0.00342562 prot_P56779 [chloroplast] + 0.00150243 prot_P56781 [chloroplast] + 0.0025454 prot_P56782 [chloroplast] + 0.00239724 prot_P56790 [chloroplast] + 0.00163125 prot_P60129 [chloroplast] + 0.00139477 prot_P61839 [chloroplast] + 0.00161446 prot_P62095 [chloroplast] + 0.00152104 prot_P62100 [chloroplast] + 0.00138054 prot_P62109 [chloroplast] + 0.00172321 prot_P62113 [chloroplast] -> O2, oxygen [chloroplast] + 4 H+, proton [thylakoidLumen] + 2 Plastoquinol-9 [chloroplast]
   Genes: ATTanz_1_CG10300 and ATTanz_1_CG10540 and ATTanz_1_CG10730 and ATTanz_1_CG11160 and ATTanz_1_1G15490 and ATTanz_1_1G42390 and ATTanz_1_1G59910 and ATTanz_1_1G70640 and ATTanz_1_2G14190 and ATTanz_1_2G29960 and ATTanz_1_3G30260 and ATTanz_1_4G28350 and ATTanz_1_5G66040 and AtCg00070 and AtCg00080 and AtCg00220 and AtCg00270 and AtCg00300 and AtCg00550 and AtCg00560 and AtCg00570 and AtCg00580 and AtCg00690 and AtCg00700

97. photosystem II (PSII_h_EXP_1025), EC 1.10.3.9
   2 H2O, water [chloroplast] + 4 H+, proton [chloroplast] + 4 Photon [chloroplast] + 2 Plastoquinone-9 [chloroplast] + 0.00847227 prot_G00024 [chloroplast] + 0.00585607 prot_G00137 [chloroplast] + 0.00852701 prot_G00232 [chloroplast] + 0.0043989 prot_G00284 [chloroplast] + 0.00411388 prot_G00503 [chloroplast] + 0.00354605 prot_G00579 [chloroplast] + 0.00334461 prot_G00816 [chloroplast] + 0.00721216 prot_G01079 [chloroplast] + 0.0106338 prot_G01365 [chloroplast] + 0.0118793 prot_G01575 [chloroplast] + 0.0033811 prot_G01636 [chloroplast] + 0.0170967 prot_G01717 [chloroplast] + 0.014829 prot_G01779 [chloroplast] + 0.0144323 prot_P56761 [chloroplast] + 0.00342562 prot_P56779 [chloroplast] + 0.00150243 prot_P56781 [chloroplast] + 0.0025454 prot_P56782 [chloroplast] + 0.00239724 prot_P56790 [chloroplast] + 0.00163125 prot_P60129 [chloroplast] + 0.00139477 prot_P61839 [chloroplast] + 0.00161446 prot_P62095 [chloroplast] + 0.00152104 prot_P62100 [chloroplast] + 0.00138054 prot_P62109 [chloroplast] + 0.00172321 prot_P62113 [chloroplast] -> O2, oxygen [chloroplast] + 4 H+, proton [thylakoidLumen] + 2 Plastoquinol-9 [chloroplast]
   Genes: ATTanz_1_CG10110 and ATTanz_1_CG10430 and ATTanz_1_CG11040 and ATTanz_1_CG11150 and ATTanz_1_1G15490 and ATTanz_1_1G42390 and ATTanz_1_1G59910 and ATTanz_1_1G70640 and ATTanz_1_2G14190 and ATTanz_1_2G29960 and ATTanz_1_3G30260 and ATTanz_1_4G28350 and ATTanz_1_5G66040 and AtCg00070 and AtCg00080 and AtCg00220 and AtCg00270 and AtCg00300 and AtCg00550 and AtCg00560 and AtCg00570 and AtCg00580 and AtCg00690 and AtCg00700

98. photosystem II (PSII_h_EXP_1026), EC 1.10.3.9
   2 H2O, water [chloroplast] + 4 H+, proton [chloroplast] + 4 Photon [chloroplast] + 2 Plastoquinone-9 [chloroplast] + 0.00847227 prot_G00024 [chloroplast] + 0.00585607 prot_G00137 [chloroplast] + 0.00852701 prot_G00232 [chloroplast] + 0.0043989 prot_G00284 [chloroplast] + 0.00411388 prot_G00503 [chloroplast] + 0.00354605 prot_G00579 [chloroplast] + 0.00334461 prot_G00816 [chloroplast] + 0.00721216 prot_G01079 [chloroplast] + 0.0106338 prot_G01365 [chloroplast] + 0.0118793 prot_G01575 [chloroplast] + 0.0170967 prot_G01601 [chloroplast] + 0.0033811 prot_G01740 [chloroplast] + 0.014829 prot_G01779 [chloroplast] + 0.0144323 prot_P56761 [chloroplast] + 0.00342562 prot_P56779 [chloroplast] + 0.00150243 prot_P56781 [chloroplast] + 0.0025454 prot_P56782 [chloroplast] + 0.00239724 prot_P56790 [chloroplast] + 0.00163125 prot_P60129 [chloroplast] + 0.00139477 prot_P61839 [chloroplast] + 0.00161446 prot_P62095 [chloroplast] + 0.00152104 prot_P62100 [chloroplast] + 0.00138054 prot_P62109 [chloroplast] + 0.00172321 prot_P62113 [chloroplast] -> O2, oxygen [chloroplast] + 4 H+, proton [thylakoidLumen] + 2 Plastoquinol-9 [chloroplast]
   Genes: ATTanz_1_CG10110 and ATTanz_1_CG10430 and ATTanz_1_CG11030 and ATTanz_1_CG11160 and ATTanz_1_1G15490 and ATTanz_1_1G42390 and ATTanz_1_1G59910 and ATTanz_1_1G70640 and ATTanz_1_2G14190 and ATTanz_1_2G29960 and ATTanz_1_3G30260 and ATTanz_1_4G28350 and ATTanz_1_5G66040 and AtCg00070 and AtCg00080 and AtCg00220 and AtCg00270 and AtCg00300 and AtCg00550 and AtCg00560 and AtCg00570 and AtCg00580 and AtCg00690 and AtCg00700

99. photosystem II (PSII_h_EXP_1027), EC 1.10.3.9
   2 H2O, water [chloroplast] + 4 H+, proton [chloroplast] + 4 Photon [chloroplast] + 2 Plastoquinone-9 [chloroplast] + 0.00847227 prot_G00024 [chloroplast] + 0.00585607 prot_G00137 [chloroplast] + 0.00852701 prot_G00232 [chloroplast] + 0.0043989 prot_G00284 [chloroplast] + 0.00411388 prot_G00503 [chloroplast] + 0.00354605 prot_G00579 [chloroplast] + 0.00334461 prot_G00816 [chloroplast] + 0.00721216 prot_G01079 [chloroplast] + 0.0106338 prot_G01365 [chloroplast] + 0.0033811 prot_G01568 [chloroplast] + 0.0118793 prot_G01575 [chloroplast] + 0.0170967 prot_G01673 [chloroplast] + 0.014829 prot_G01779 [chloroplast] + 0.0144323 prot_P56761 [chloroplast] + 0.00342562 prot_P56779 [chloroplast] + 0.00150243 prot_P56781 [chloroplast] + 0.0025454 prot_P56782 [chloroplast] + 0.00239724 prot_P56790 [chloroplast] + 0.00163125 prot_P60129 [chloroplast] + 0.00139477 prot_P61839 [chloroplast] + 0.00161446 prot_P62095 [chloroplast] + 0.00152104 prot_P62100 [chloroplast] + 0.00138054 prot_P62109 [chloroplast] + 0.00172321 prot_P62113 [chloroplast] -> O2, oxygen [chloroplast] + 4 H+, proton [thylakoidLumen] + 2 Plastoquinol-9 [chloroplast]
   Genes: ATTanz_1_CG10110 and ATTanz_1_CG10430 and ATTanz_1_CG10940 and ATTanz_1_CG11250 and ATTanz_1_1G15490 and ATTanz_1_1G42390 and ATTanz_1_1G59910 and ATTanz_1_1G70640 and ATTanz_1_2G14190 and ATTanz_1_2G29960 and ATTanz_1_3G30260 and ATTanz_1_4G28350 and ATTanz_1_5G66040 and AtCg00070 and AtCg00080 and AtCg00220 and AtCg00270 and AtCg00300 and AtCg00550 and AtCg00560 and AtCg00570 and AtCg00580 and AtCg00690 and AtCg00700

100. photosystem II (PSII_h_EXP_1028), EC 1.10.3.9
   2 H2O, water [chloroplast] + 4 H+, proton [chloroplast] + 4 Photon [chloroplast] + 2 Plastoquinone-9 [chloroplast] + 0.00847227 prot_G00024 [chloroplast] + 0.00585607 prot_G00137 [chloroplast] + 0.00852701 prot_G00232 [chloroplast] + 0.0043989 prot_G00284 [chloroplast] + 0.00411388 prot_G00503 [chloroplast] + 0.00354605 prot_G00579 [chloroplast] + 0.00334461 prot_G00816 [chloroplast] + 0.00721216 prot_G01079 [chloroplast] + 0.0106338 prot_G01365 [chloroplast] + 0.0118793 prot_G01575 [chloroplast] + 0.0170967 prot_G01639 [chloroplast] + 0.0033811 prot_G01664 [chloroplast] + 0.014829 prot_G01779 [chloroplast] + 0.0144323 prot_P56761 [chloroplast] + 0.00342562 prot_P56779 [chloroplast] + 0.00150243 prot_P56781 [chloroplast] + 0.0025454 prot_P56782 [chloroplast] + 0.00239724 prot_P56790 [chloroplast] + 0.00163125 prot_P60129 [chloroplast] + 0.00139477 prot_P61839 [chloroplast] + 0.00161446 prot_P62095 [chloroplast] + 0.00152104 prot_P62100 [chloroplast] + 0.00138054 prot_P62109 [chloroplast] + 0.00172321 prot_P62113 [chloroplast] -> O2, oxygen [chloroplast] + 4 H+, proton [thylakoidLumen] + 2 Plastoquinol-9 [chloroplast]
   Genes: ATTanz_1_CG10110 and ATTanz_1_CG10430 and ATTanz_1_CG10930 and ATTanz_1_CG11260 and ATTanz_1_1G15490 and ATTanz_1_1G42390 and ATTanz_1_1G59910 and ATTanz_1_1G70640 and ATTanz_1_2G14190 and ATTanz_1_2G29960 and ATTanz_1_3G30260 and ATTanz_1_4G28350 and ATTanz_1_5G66040 and AtCg00070 and AtCg00080 and AtCg00220 and AtCg00270 and AtCg00300 and AtCg00550 and AtCg00560 and AtCg00570 and AtCg00580 and AtCg00690 and AtCg00700

101. photosystem II (PSII_h_EXP_1029), EC 1.10.3.9
   2 H2O, water [chloroplast] + 4 H+, proton [chloroplast] + 4 Photon [chloroplast] + 2 Plastoquinone-9 [chloroplast] + 0.00847227 prot_G00024 [chloroplast] + 0.00585607 prot_G00137 [chloroplast] + 0.00852701 prot_G00232 [chloroplast] + 0.0043989 prot_G00284 [chloroplast] + 0.00411388 prot_G00503 [chloroplast] + 0.00354605 prot_G00579 [chloroplast] + 0.00334461 prot_G00816 [chloroplast] + 0.00721216 prot_G01079 [chloroplast] + 0.0106338 prot_G01365 [chloroplast] + 0.0118793 prot_G01575 [chloroplast] + 0.0162694 prot_G01576 [chloroplast] + 0.0033811 prot_G01722 [chloroplast] + 0.014829 prot_G01779 [chloroplast] + 0.0144323 prot_P56761 [chloroplast] + 0.00342562 prot_P56779 [chloroplast] + 0.00150243 prot_P56781 [chloroplast] + 0.0025454 prot_P56782 [chloroplast] + 0.00239724 prot_P56790 [chloroplast] + 0.00163125 prot_P60129 [chloroplast] + 0.00139477 prot_P61839 [chloroplast] + 0.00161446 prot_P62095 [chloroplast] + 0.00152104 prot_P62100 [chloroplast] + 0.00138054 prot_P62109 [chloroplast] + 0.00172321 prot_P62113 [chloroplast] -> O2, oxygen [chloroplast] + 4 H+, proton [thylakoidLumen] + 2 Plastoquinol-9 [chloroplast]
   Genes: ATTanz_1_CG10110 and ATTanz_1_CG10430 and ATTanz_1_CG10730 and ATTanz_1_CG11460 and ATTanz_1_1G15490 and ATTanz_1_1G42390 and ATTanz_1_1G59910 and ATTanz_1_1G70640 and ATTanz_1_2G14190 and ATTanz_1_2G29960 and ATTanz_1_3G30260 and ATTanz_1_4G28350 and ATTanz_1_5G66040 and AtCg00070 and AtCg00080 and AtCg00220 and AtCg00270 and AtCg00300 and AtCg00550 and AtCg00560 and AtCg00570 and AtCg00580 and AtCg00690 and AtCg00700

102. photosystem II (PSII_h_EXP_103), EC 1.10.3.9
   2 H2O, water [chloroplast] + 4 H+, proton [chloroplast] + 4 Photon [chloroplast] + 2 Plastoquinone-9 [chloroplast] + 0.00847227 prot_G00024 [chloroplast] + 0.00585607 prot_G00137 [chloroplast] + 0.00852701 prot_G00232 [chloroplast] + 0.0043989 prot_G00284 [chloroplast] + 0.00411388 prot_G00503 [chloroplast] + 0.00354605 prot_G00579 [chloroplast] + 0.00334461 prot_G00816 [chloroplast] + 0.00721216 prot_G01079 [chloroplast] + 0.0106338 prot_G01365 [chloroplast] + 0.0266649 prot_G01619 [chloroplast] + 0.0170967 prot_G01639 [chloroplast] + 0.0033811 prot_G01722 [chloroplast] + 0.0118793 prot_G01761 [chloroplast] + 0.0144323 prot_P56761 [chloroplast] + 0.00342562 prot_P56779 [chloroplast] + 0.00150243 prot_P56781 [chloroplast] + 0.0025454 prot_P56782 [chloroplast] + 0.00239724 prot_P56790 [chloroplast] + 0.00163125 prot_P60129 [chloroplast] + 0.00139477 prot_P61839 [chloroplast] + 0.00161446 prot_P62095 [chloroplast] + 0.00152104 prot_P62100 [chloroplast] + 0.00138054 prot_P62109 [chloroplast] + 0.00172321 prot_P62113 [chloroplast] -> O2, oxygen [chloroplast] + 4 H+, proton [thylakoidLumen] + 2 Plastoquinol-9 [chloroplast]
   Genes: ATTanz_1_CG10500 and ATTanz_1_CG10930 and ATTanz_1_CG11460 and ATTanz_1_CG12230 and ATTanz_1_1G15490 and ATTanz_1_1G42390 and ATTanz_1_1G59910 and ATTanz_1_1G70640 and ATTanz_1_2G14190 and ATTanz_1_2G29960 and ATTanz_1_3G30260 and ATTanz_1_4G28350 and ATTanz_1_5G66040 and AtCg00070 and AtCg00080 and AtCg00220 and AtCg00270 and AtCg00300 and AtCg00550 and AtCg00560 and AtCg00570 and AtCg00580 and AtCg00690 and AtCg00700